Carbohydrates and related molecules in an organism or community that the file does not name
Subsystem of NT5051 (franciscozorrilla/melanie_screen_GEMs), a genome-scale metabolic model of an organism or community that the file does not name. It holds 4 reactions and 4 genes.
The model file names no subsystems; reactions are grouped by the subsystem or pathway that their identifiers have in BiGG, VMH, KEGG or MetaCyc, so a group may be only a fragment of its pathway.

1. Inositol catabolic reactions  lumped (INSCR)
   ATP + 2-Inosose => ADP + Dihydroxyacetone phosphate + 2 H+ + Malonate semialdehyde  (cytosol)
   Genes: NZ_JAHOKL010000003_1_122

2. Alpha N arabinofuranosidase (LAAF)
   3 H2O + Alpha L Arabinan => 3 L-Arabinose  (extracellular space)
   Genes: NZ_JAHOKL010000001_1_223

3. Maltodextrin glucosidase  dextrin (MLTG6)
   2 H2O + Dextrin => 2 D-Glucose  (cytosol)
   Genes: NZ_JAHOKL010000002_1_177

4. B phosphoglucomutase (PGMT_B), EC 5.4.2.6
   Beta D glucose 6 phosphate <=> Beta D Glucose 1 phosphate  (cytosol)
   Genes: NZ_JAHOKL010000016_1_50